One subsystem of VYCS01-draft (chinnyy/Gapseq_sponge_MAGs), a genome-scale metabolic model of an organism or community that the file does not name: 5 reactions and 2 genes.

reaction | equation | compartment | EC | gene rule | PMID
pyruvate:thiamin diphosphate acetaldehydetransferase (decarboxylating) | Pyruvate + TPP + H+ -> CO2 + 2-Hydroxyethyl-ThPP | cytosol | 4.1.1.1 | contig_1_1012752_1014416 | -
rxn00544 | TPP + Acetaldehyde <-> 2-Hydroxyethyl-ThPP | cytosol | 4.1.1.1 | contig_1_1012752_1014416 | -
pyruvate carboxy-lyase (acetaldehyde-forming) | Pyruvate + H+ -> CO2 + Acetaldehyde | cytosol | 4.1.1.1 | contig_1_1012752_1014416 | -
4-Methyl-2-oxopentanoate decarboxylase | H+ + 4MOP -> CO2 + 3-Methylbutanal | cytosol | 4.1.1.1 | contig_1_1012752_1014416 | -
ethanol:quinone oxidoreductase | Ethanol + Q -> Acetaldehyde + QH2 | cytosol | 1.1.5.5 | contig_1_209401_210447 | -

Genes: contig_1_1012752_1014416, contig_1_209401_210447

Subsystem: long chain fatty acid ester synthesis (engineered)